ecModel_batch (SysBioChalmers/EnzymeConstrained_humanModels): Serotonin and melatonin biosynthesis
Organism: Homo sapiens
26 reactions and 16 genes.

1. (No1)
   O2 [cytosol] + tetrahydrobiopterin [cytosol] + tryptophan [cytosol] + 4.1275e-05 prot_P17752 [extracellular] => 4alpha-hydroxytetrahydrobiopterin [cytosol] + 5-hydroxy-L-tryptophan [cytosol]
   Genes: TPH1

2. (arm)
   H2O + O2 + serotonin => pmet_HMR_4558  (cytosol)
   Genes: MAOB or MAOA

3. (No1)
   1.4934e-05 prot_P27338 [extracellular] + pmet_HMR_4558 [cytosol] => 5-hydroxyindoleacetaldehyde [cytosol] + H+ [cytosol] + H2O2 [cytosol] + NH3 [cytosol]
   Genes: MAOB

4. (arm)
   5-hydroxyindoleacetaldehyde + H2O + NAD+ => pmet_HMR_4559  (cytosol)
   Genes: ALDH3A2 or ALDH2 or ALDH1B1 or ALDH9A1 or ALDH7A1

5. (No1)
   7.9365e-05 prot_P51648 [extracellular] + pmet_HMR_4559 [cytosol] => 5-hydroxyindoleacetate [cytosol] + 2 H+ [cytosol] + NADH [cytosol]
   Genes: ALDH3A2

6. (No2)
   7.9365e-05 prot_P05091 [extracellular] + pmet_HMR_4559 [cytosol] => 5-hydroxyindoleacetate [cytosol] + 2 H+ [cytosol] + NADH [cytosol]
   Genes: ALDH2

7. (No3)
   7.9365e-05 prot_P30837 [extracellular] + pmet_HMR_4559 [cytosol] => 5-hydroxyindoleacetate [cytosol] + 2 H+ [cytosol] + NADH [cytosol]
   Genes: ALDH1B1

8. (No4)
   7.9365e-05 prot_P49189 [extracellular] + pmet_HMR_4559 [cytosol] => 5-hydroxyindoleacetate [cytosol] + 2 H+ [cytosol] + NADH [cytosol]
   Genes: ALDH9A1

9. (No5)
   7.9365e-05 prot_P49419 [extracellular] + pmet_HMR_4559 [cytosol] => 5-hydroxyindoleacetate [cytosol] + 2 H+ [cytosol] + NADH [cytosol]
   Genes: ALDH7A1

10. (No1)
   5-hydroxyindoleacetaldehyde [cytosol] + H2O [cytosol] + O2 [cytosol] + 9.2593e-06 prot_Q06278 [extracellular] => 5-hydroxyindoleacetate [cytosol] + H+ [cytosol] + H2O2 [cytosol]
   Genes: AOX1

11. (arm)
   5-hydroxyindoleacetaldehyde + H+ + NADPH => pmet_HMR_4561  (cytosol)
   Genes: ADHFE1 or ADH5

12. (No1)
   0.0064977 prot_Q8IWW8 [extracellular] + pmet_HMR_4561 [cytosol] => 5-hydroxytryptophol [cytosol] + NADP+ [cytosol]
   Genes: ADHFE1

13. (arm)
   5-hydroxytryptophol + SAM => pmet_HMR_4563  (cytosol)
   Genes: COMT or LRRC51 or TOMT

14. (No1)
   0.00028058 prot_P21964 [extracellular] + pmet_HMR_4563 [cytosol] => 5-methoxytryptophol [cytosol] + H+ [cytosol] + SAH [cytosol]
   Genes: COMT

15. (No2)
   0.00028058 prot_Q8WZ04 [extracellular] + pmet_HMR_4563 [cytosol] => 5-methoxytryptophol [cytosol] + H+ [cytosol] + SAH [cytosol]
   Genes: LRRC51

16. (reversible) (arm)
   5-hydroxytryptophol + NADP+ => pmet_HMR_4561_REV  (cytosol)
   Genes: ADHFE1 or ADH5

17. (reversible) (No1)
   0.0064977 prot_Q8IWW8 [extracellular] + pmet_HMR_4561_REV [cytosol] => 5-hydroxyindoleacetaldehyde [cytosol] + H+ [cytosol] + NADPH [cytosol]
   Genes: ADHFE1

18. (reversible) (No2)
   9.812e-07 prot_P11766 [extracellular] + pmet_HMR_4561_REV [cytosol] => 5-hydroxyindoleacetaldehyde [cytosol] + H+ [cytosol] + NADPH [cytosol]
   Genes: ADH5

19. (No2)
   5.7774e-08 prot_P11766 [extracellular] + pmet_HMR_4561 [cytosol] => 5-hydroxytryptophol [cytosol] + NADP+ [cytosol]
   Genes: ADH5

20. (No2)
   1.4934e-05 prot_P21397 [extracellular] + pmet_HMR_4558 [cytosol] => 5-hydroxyindoleacetaldehyde [cytosol] + H+ [cytosol] + H2O2 [cytosol] + NH3 [cytosol]
   Genes: MAOA

21. (arm)
   6-hydroxymelatonin + H+ => pmet_HMR_4548  (cytosol)
   Genes: CYP1B1 or CYP1A1

22. (No1)
   2.2694e-06 prot_Q16678 [extracellular] + pmet_HMR_4548 [cytosol] => hydroxide [cytosol] + melatonin [cytosol]
   Genes: CYP1B1

23. (reversible) (arm)
   hydroxide + melatonin => pmet_HMR_4548_REV  (cytosol)
   Genes: CYP1B1 or CYP1A1

24. (reversible) (No1)
   2.2694e-06 prot_Q16678 [extracellular] + pmet_HMR_4548_REV [cytosol] => 6-hydroxymelatonin [cytosol] + H+ [cytosol]
   Genes: CYP1B1

25. (reversible) (No2)
   2.2694e-06 prot_P04798 [extracellular] + pmet_HMR_4548_REV [cytosol] => 6-hydroxymelatonin [cytosol] + H+ [cytosol]
   Genes: CYP1A1

26. (No2)
   2.2694e-06 prot_P04798 [extracellular] + pmet_HMR_4548 [cytosol] => hydroxide [cytosol] + melatonin [cytosol]
   Genes: CYP1A1